Cardiolipin Biosynthesis CL(11:0/i-12:0/15:0/i-24:0) (SMP0613523)

Organism: Rattus norvegicus
Category: Metabolite Pathway / Metabolic
Propagated by homology from SMP0186717

Summary
Cardiolipin (CL) is an important component of the inner mitochondrial membrane where it constitutes about 20% of the total lipid composition. It is essential for the optimal function of numerous enzymes that are involved in mitochondrial energy metabolism (Wikipedia). Cardiolipin biosynthesis occurs mainly in the mitochondria, but there also exists an alternative synthesis route for CDP-diacylglycerol that takes place in the endoplasmic reticulum. This second route may supplement this pathway. All membrane-localized enzymes are coloured dark green in the image. First, dihydroxyacetone phosphate (or glycerone phosphate) from glycolysis is used by the cytosolic enzyme glycerol-3-phosphate dehydrogenase [NAD(+)] to synthesize sn-glycerol 3-phosphate. Second, the mitochondrial outer membrane enzyme glycerol-3-phosphate acyltransferase esterifies an acyl-group to the sn-1 position of sn-glycerol 3-phosphate to form 1-acyl-sn-glycerol 3-phosphate (lysophosphatidic acid or LPA). Third, the enzyme 1-acyl-sn-glycerol-3-phosphate acyltransferase converts LPA into phosphatidic acid (PA or 1,2-diacyl-sn-glycerol 3-phosphate) by esterifying an acyl-group to the sn-2 position of the glycerol backbone. PA is then transferred to the inner mitochondrial membrane to continue cardiolipin synthesis. Fourth, magnesium-dependent phosphatidate cytidylyltransferase catalyzes the conversion of PA into CDP-diacylglycerol. Fifth, CDP-diacylglycerol--glycerol-3-phosphate 3-phosphatidyltransferase synthesizes phosphatidylglycerophosphate (PGP). Sixth, phosphatidylglycerophosphatase and protein-tyrosine phosphatase dephosphorylates PGP to form phosphatidylglycerol (PG). Last, cardiolipin synthase catalyzes the synthesis of cardiolipin by transferring a phosphatidyl group from a second CDP-diacylglycerol to PG. It requires a divalent metal cation cofactor.

References
PMID 15057822, PMID 22673903, PMID 15489334, PMID 15632090